Aminobenzoate degradation in Gardnerella vaginalis 5-1
Subsystem of 682148.3 (emmamglass/bacterialvaginosis_interactions), a genome-scale metabolic model of Gardnerella vaginalis 5-1. It holds 4 reactions and 4 genes.
The model file names no subsystems; reactions are grouped by the subsystem or pathway that their identifiers have in BiGG, VMH, KEGG or MetaCyc, so a group may be only a fragment of its pathway.
Identifiers like vei:Veis_0353 are KEGG genes, often of other species, which seem to stand in for this genome's matching genes.

1. Acylamide aminohydrolase, EC 3.5.1.4
   Benzamide + H2O → Benzoate + NH3  (cytosol)
   Genes: vei:Veis_0353 or lagg:B0E33_10030

2. vanillin:NAD oxidoreductase, EC 1.2.1.67
   Vanillin + H2O + NAD ⇌ Vanillate + NADH + 2 H+  (cytosol)
   Genes: phr:C6569_00880

3. nitrosobenzene:NADP+ oxidoreductase, EC 1.7.1.-
   Nitrobenzol + NADPH + H+ ⇌ Nitrosobenzene + H2O + NADP  (cytosol)
   Genes: ag:AAK26512

4. hydroxylaminobenzene:NADP+ oxidoreductase, EC 1.7.1.-
   NADPH + H+ + Nitrosobenzene ⇌ N-Hydroxyarylamine + NADP  (cytosol)
   Genes: ag:AAK26512